Path2Models BMID000000142790: Amino sugar and nucleotide sugar metabolism
Organism: Enterococcus faecium NRRL B-2354
30 reactions and 39 genes.
The model assigns no subsystems; reactions are grouped by the KEGG pathway of their KEGG reaction, so a group may be only a fragment of its pathway. Arrows are two-way because the pipeline did not curate directions.

reaction | equation | compartment | EC | gene rule | PMID
MNXR37123_i: UTP:alpha-D-glucose-1-phosphate uridylyltransferase | H(+) + diphosphate(3-) + UDP-D-glucose(2-) ⇌ H(+) + UTP (3-) + alpha-D-glucose 1-phosphate(2-) | intracellular | 2.7.7.9 | M7W_991 | -
MNXR34277_i: alpha-D-Glucose 1-phosphate 1,6-phosphomutase | alpha-D-glucose 6-phosphate(2-) ⇌ alpha-D-glucose 1-phosphate(2-) | intracellular | 5.4.2.10, 5.4.2.2, 5.4.2.5, 5.4.2.6, 5.4.2.8 | M7W_1009 | -
MNXR56013_i: UDP-glucose:alpha-D-galactose-1-phosphate uridylyltransferase | alpha-D-galactose 1-phosphate(2-) + UDP-D-glucose(2-) ⇌ alpha-D-glucose 1-phosphate(2-) + UDP-alpha-D-galactose | intracellular | 2.7.7.12 | M7W_1174 | -
MNXR55998_i: UDP-glucose 4-epimerase | UDP-D-glucose(2-) ⇌ UDP-alpha-D-galactose | intracellular | 5.1.3.2 | M7W_1031 or M7W_1173 or M7W_1407 | -
MNXR55540_i: UTP:alpha-D-galactose-1-phosphate uridylyltransferase | H(+) + diphosphate(3-) + UDP-alpha-D-galactose ⇌ H(+) + UTP (3-) + alpha-D-galactose 1-phosphate(2-) | intracellular | 2.7.7.10 | M7W_1174 | -
MNXR32659_i: ATP:D-galactose 1-phosphotransferase | H(+) + alpha-D-galactose 1-phosphate(2-) + ADP ⇌ ATP + D-galactopyranose | intracellular | 2.7.1.6 | M7W_654 | -
MNXR5200_i: UTP:N-acetyl-alpha-D-glucosamine-1-phosphate uridylyltransferase | H(+) + diphosphate(3-) + UDP-N-acetyl-alpha-D-glucosamine(2-) ⇌ H(+) + UTP (3-) + N-acetyl-alpha-D-glucosamine 1-phosphate(2-) | intracellular | 2.7.7.23 | M7W_2592 | -
MNXR2417_i: Acetyl-CoA:D-glucosamine-1-phosphate N-acetyltransferase | H(+) + CoA + N-acetyl-alpha-D-glucosamine 1-phosphate(2-) ⇌ acetyl-CoA(4-) + alpha-D-glucosamine 1-phosphate(1-) | intracellular | 2.3.1.157 | M7W_2592 | -
MNXR375_i: acetyl-CoA:D-glucosamine-6-phosphate N-acetyltransferase | H(+) + CoA + N-acetyl-D-glucosamine 6-phosphate ⇌ acetyl-CoA(4-) + 2-ammonio-2-deoxy-D-glucopyranose 6-phosphate(1-) | intracellular | 2.3.1.4 | M7W_1681 | -
MNXR37162_i: L-glutamine:D-fructose-6-phosphate isomerase (deaminating) | L-glutamine zwitterion + beta-D-fructofuranose 6-phosphate(2-) ⇌ 2-ammonio-2-deoxy-D-glucopyranose 6-phosphate(1-) + L-glutamate | intracellular | 2.6.1.16 | M7W_1244 or M7W_2405 or M7W_380 | -
MNXR37125_i: D-glucosamine-6-phosphate aminohydrolase (ketol isomerizing) | H2O + 2-ammonio-2-deoxy-D-glucopyranose 6-phosphate(1-) ⇌ NH4(+) + beta-D-fructofuranose 6-phosphate(2-) | intracellular | 3.5.99.6 | M7W_2405 or M7W_380 or M7W_1244 | -
MNXR35757_i: alpha-D-Glucose 6-phosphate ketol-isomerase | beta-D-fructofuranose 6-phosphate(2-) ⇌ alpha-D-glucose 6-phosphate(2-) | intracellular | 5.3.1.9 | M7W_1145 | -
MNXR15133_i: Protein-N(pai)-phosphohistidine:sugar N(pai)-phosphotransferase | 2 H(+) + alpha-D-glucose 6-phosphate(2-) + Protein histidine ⇌ D-glucopyranose + Protein N(pi)-phospho-L-histidine | intracellular | 2.7.1.69 | M7W_584 | -
MNXR15097_i: Protein-N(pai)-phosphohistidine:sugar N(pai)-phosphotransferase | 2 H(+) + D-mannopyranose 6-phosphate(2-) + Protein histidine ⇌ D-mannopyranose + Protein N(pi)-phospho-L-histidine | intracellular | 2.7.1.69 | M7W_1993 or M7W_1995 or M7W_1996 or M7W_1997 or M7W_2127 or M7W_2128 or M7W_2266 or M7W_2267 or M7W_2268 or M7W_2269 | -
MNXR18215_i: Protein-N(pai)-phosphohistidine:sugar N(pai)-phosphotransferase | 2 H(+) + N-acetyl-beta-muramate 6-phosphate + Protein histidine ⇌ N-acetylmuramate + Protein N(pi)-phospho-L-histidine | intracellular | 2.7.1.69 | M7W_584 | -
MNXR15961_i: Protein-N(pai)-phosphohistidine:sugar N(pai)-phosphotransferase | 2 H(+) + N-acetyl-D-glucosamine 6-phosphate + Protein histidine ⇌ N-acetyl-D-glucosamine + Protein N(pi)-phospho-L-histidine | intracellular | 2.7.1.69 | M7W_1486 or M7W_2639 | -
MNXR2949_i: ATP:D-mannose 6-phosphotransferase | H(+) + D-mannopyranose 6-phosphate(2-) + ADP ⇌ D-mannopyranose + ATP | intracellular | 2.7.1.1, 2.7.1.7 | M7W_1993 or M7W_1995 or M7W_1996 or M7W_1997 or M7W_2127 or M7W_2128 or M7W_2266 or M7W_2267 or M7W_2268 or M7W_2269 | -
MNXR14890_i: ATP:alpha-D-glucose 6-phosphotransferase | H(+) + alpha-D-glucose 6-phosphate(2-) + ADP ⇌ ATP + alpha-D-glucose | intracellular | 2.7.1.1, 2.7.1.2 | M7W_1168 | -
MNXR14977_i: Polyphosphate:D-glucose 6-phosphotransferase | an oligophosphate + alpha-D-glucose ⇌ an oligophosphate + alpha-D-glucose 6-phosphate(2-) | intracellular | 2.7.1.63 | M7W_1168 | -
MNXR35952_i: ATP:D-fructose 6-phosphotransferase | H(+) + ADP + beta-D-fructofuranose 6-phosphate(2-) ⇌ beta-D-fructofuranose + ATP | intracellular | 2.7.1.1, 2.7.1.4 | M7W_1103 or M7W_2513 | -
MNXR35641_i: D-mannose-6-phosphate aldose-ketose-isomerase | beta-D-fructofuranose 6-phosphate(2-) ⇌ D-mannopyranose 6-phosphate(2-) | intracellular | 5.3.1.8 | M7W_2336 | -
MNXR542_i: N-Acetyl-D-glucosamine-6-phosphate amidohydrolase | H2O + N-acetyl-D-glucosamine 6-phosphate ⇌ acetate + 2-ammonio-2-deoxy-D-glucopyranose 6-phosphate(1-) | intracellular | 3.5.1.25 | M7W_1681 | -
MNXR4183_i: D-Glucosamine 1-phosphate 1,6-phosphomutase | alpha-D-glucosamine 1-phosphate(1-) ⇌ 2-ammonio-2-deoxy-D-glucopyranose 6-phosphate(1-) | intracellular | 5.4.2.10, 5.4.2.2 | M7W_1243 | -
MNXR55980_i: Phosphoenolpyruvate:UDP-N-acetyl-D-glucosamine 1-carboxyvinyl-transferase | UDP-N-acetyl-alpha-D-glucosamine(2-) + phosphoenolpyruvate ⇌ UDP-N-acetyl-3-O-(1-carboxylatovinyl)-alpha-D-glucosamine + phosphate | intracellular | 2.5.1.7 | M7W_2176 or M7W_955 | -
MNXR56251_i: UDP-N-acetylmuramate:NADP+ oxidoreductase | H(+) + NADH(2-) + UDP-N-acetyl-3-O-(1-carboxylatovinyl)-alpha-D-glucosamine ⇌ UDP-N-acetyl-alpha-D-muramate + NAD(+) | intracellular | 1.1.1.158 | M7W_846 | -
MNXR55988_i: UDP-N-acetylmuramate:NADP+ oxidoreductase | H(+) + UDP-N-acetyl-3-O-(1-carboxylatovinyl)-alpha-D-glucosamine + NADPH ⇌ NADP(+) + UDP-N-acetyl-alpha-D-muramate | intracellular | 1.1.1.158 | M7W_846 | -
MNXR55038_i: N-Acetyl-D-glucosamine 6-phosphate 2-epimerase | N-acetyl-D-glucosamine 6-phosphate ⇌ N-acetyl-D-mannosamine-6-phosphate | intracellular | 5.1.3.9 | M7W_1112 or M7W_1954 | -
MNXR393_i: N-acetylmuramate 6-phosphate hydro-lyase (N-acetyl-D-glucosamine 6-phosphate forming) | (R)-lactate + N-acetyl-D-glucosamine 6-phosphate ⇌ N-acetyl-beta-muramate 6-phosphate + H2O | intracellular | 4.2.1.126 | M7W_821 | -
MNXR14817_i: D-xylose xylohydrolase | H2O + 1,4-beta-D-Xylan ⇌ D-xylose + 1,4-beta-D-Xylan | intracellular | 3.2.1.37 | M7W_2492 | -
MNXR14886_i: alpha-L-arabinan arabinofuranohydrolase | H2O + Arabinan ⇌ L-arabinopyranose + Arabinan | intracellular | 3.2.1.55 | M7W_2362 | -

Genes: M7W_584, M7W_1145, M7W_1009, M7W_1168, M7W_991, M7W_1993, M7W_1995, M7W_1996, M7W_1997, M7W_2127, M7W_2128, M7W_2266, M7W_2267, M7W_2268, M7W_2269, M7W_1103, M7W_2513, M7W_2336, M7W_1031, M7W_1173, M7W_1407, M7W_1174, M7W_654, M7W_1244, M7W_2405, M7W_380, M7W_2492, M7W_2592, M7W_1681, M7W_1243, M7W_2176, M7W_955, M7W_846, M7W_1112, M7W_1954, M7W_821, M7W_1486, M7W_2639, M7W_2362